AGORA2 Streptococcus agalactiae str Gottschalk 2864: Vitamin B12 metabolism
Organism: Streptococcus agalactiae str Gottschalk 2864
10 reactions.

1. Cobinamide adenyltransferase (CBIAT), EC 2.5.1.17
   ATP + Cobinamide + H+ <=> Adenosyl cobinamide + triphosphate(5-)  (cytosol)
   MetaNetX MNXR81868

2. Adenosyl cobinamide kinase (ADOCBIK), EC 2.7.1.156
   Adenosyl cobinamide + ATP => Adenosyl cobinamide phosphate + ADP + H+  (cytosol)
   MetaNetX MNXR81559

3. Adenosyl cobinamide phosphate guanyltransferase (ACBIPGT), EC 2.7.1.156
   Adenosyl cobinamide phosphate + GTP + H+ => Adenosine-GDP-cobinamide + Diphosphate  (cytosol)
   MetaNetX MNXR356

4. Adenosylcobalamin 5-phosphate synthase (ADOCBLS), EC 3.1.3.73
   Adenosine-GDP-cobinamide + N1-(alpha-D-ribosyl)-5,6-dimethylbenzimidazole => Adenosylcobalamin + GMP + H+  (cytosol)
   MetaNetX MNXR81563

5. Oxygen Independent coproporphyrinogen-III oxidase (CPPPGO2), EC 1.3.99.22
   2 S-Adenosyl-L-methionine + Coproporphyrinogen III => 2 CO2 + 2 5-Deoxyadenosine + 2 L-methionine + Protoporphyrinogen IX  (cytosol)
   MetaNetX MNXR1273

6. protoporphyrinogen oxidase (anaerobic) (PPPGO3), EC 1.3.3.4
   3 Fumarate + Protoporphyrinogen IX => Protoporphyrin + 3 Succinate  (cytosol)
   MetaNetX MNXR69778

7. alpha-ribazole 5-phosphate phosphatase (RZ5PP), EC 3.1.3.-
   N1-(5-Phospho-alpha-D-ribosyl)-5,6-dimethylbenzimidazole + H2O => phosphate + N1-(alpha-D-ribosyl)-5,6-dimethylbenzimidazole  (cytosol)
   MetaNetX MNXR4671

8. uroporphyrinogen methyltransferase (UPP3MT), EC 2.1.1.107
   2 S-Adenosyl-L-methionine + Uroporphyrinogen III => 2 S-Adenosyl-L-homocysteine + dihydrosirohydrochlorin + H+  (cytosol)
   MetaNetX MNXR5286

9. sirohydrochlorin dehydrogenase (NAD) (SHCHD2), EC 1.3.1.76, 2.1.1.107
   dihydrosirohydrochlorin + NAD+ => H+ + NADH + sirohydrochlorin  (cytosol)
   MetaNetX MNXR69898

10. sirohydrochlorin ferrochelatase (SHCHF), EC 2.1.1.107, 1.3.1.76, 4.99.1.4
   Fe2+ + sirohydrochlorin => 3 H+ + Siroheme  (cytosol)
   MetaNetX MNXR69900